One subsystem of AGORA2 Streptococcus mutans NMT4863, a genome-scale metabolic model of Streptococcus mutans NMT4863, version 2.01: 3 reactions and 4 genes.

1. glucosyltransferase III (LPS core synthesis), EC 2.4.1.-
   glucosyl-galactosyl-glucosyl-inner core oligosaccharide lipid A + UDPglucose -> glucosyl-glucosyl-galactosyl-glucosyl-inner core oligosaccharide lipid A + H+ + UDP  (cytosol)
   Genes: SMU57_RS03650

2. 3-deoxy-manno-octulosonate cytidylyltransferase, EC 2.7.7.38
   CTP + 3-Deoxy-D-manno-2-octulosonate -> CMP-3-deoxy-D-manno-octulosonate + Diphosphate  (cytosol)
   Genes: SMU57_RS04435 or WP_002269647.1

3. dTDP-4-dehydrorhamnose reductase, reversible, EC 1.1.1.133
   dTDP-4-dehydro-6-deoxy-L-mannose(2-) + H+ + NADPH <-> dTDP-L-rhamnose + NADP+  (cytosol)
   Genes: SMU57_RS05370 or SMU57_RS05370

Subsystem: Lipopolysaccharide biosynthesis